Oxidative phosphorylation in an organism that the file does not name
Subsystem of eciSM966 (ecModels, model), a genome-scale metabolic model of an organism that the file does not name. It holds 24 reactions and 22 genes.

1. ADP[m]+3 H+[c]+phosphate[m]=>ATP[m]+3 H+[m]+H2O[m] (arm) (arm_r_0177)
   ADP [mitochondrion] + 3 H+ [cytoplasm] + phosphate [mitochondrion] => pmet_r_0177 [mitochondrion]
   Genes: ATP6 or KLMA_50597 or KLMA_90009 or KLMA_90012 or MOS1 or STV1 or VMA11 or VMA16 or VMA3 or VPH1

2. ADP[m]+3 H+[c]+phosphate[m]=>ATP[m]+3 H+[m]+H2O[m] (No1) (r_0177No1)
   pmet_r_0177 [mitochondrion] + 1.3889e-05 prot_W0TKQ2 [cytoplasm] => ATP [mitochondrion] + 3 H+ [mitochondrion] + H2O [mitochondrion]
   Genes: ATP6

3. ADP[m]+3 H+[c]+phosphate[m]=>ATP[m]+3 H+[m]+H2O[m] (No2) (r_0177No2)
   pmet_r_0177 [mitochondrion] + 1.3889e-05 prot_W0TEL3 [cytoplasm] => ATP [mitochondrion] + 3 H+ [mitochondrion] + H2O [mitochondrion]
   Genes: KLMA_50597

4. ADP[m]+3 H+[c]+phosphate[m]=>ATP[m]+3 H+[m]+H2O[m] (No3) (r_0177No3)
   1.3889e-05 prot_W0TI50 [cytoplasm] + pmet_r_0177 [mitochondrion] => ATP [mitochondrion] + 3 H+ [mitochondrion] + H2O [mitochondrion]
   Genes: KLMA_90009

5. ADP[m]+3 H+[c]+phosphate[m]=>ATP[m]+3 H+[m]+H2O[m] (No4) (r_0177No4)
   pmet_r_0177 [mitochondrion] + 1.3889e-05 prot_A0A1L7LMC3 [cytoplasm] => ATP [mitochondrion] + 3 H+ [mitochondrion] + H2O [mitochondrion]
   Genes: KLMA_90012

6. ADP[m]+3 H+[c]+phosphate[m]=>ATP[m]+3 H+[m]+H2O[m] (No5) (r_0177No5)
   pmet_r_0177 [mitochondrion] + 1.3889e-05 prot_W0T492 [cytoplasm] => ATP [mitochondrion] + 3 H+ [mitochondrion] + H2O [mitochondrion]
   Genes: MOS1

7. ADP[m]+3 H+[c]+phosphate[m]=>ATP[m]+3 H+[m]+H2O[m] (No6) (r_0177No6)
   pmet_r_0177 [mitochondrion] + 1.3889e-05 prot_W0TEJ1 [cytoplasm] => ATP [mitochondrion] + 3 H+ [mitochondrion] + H2O [mitochondrion]
   Genes: STV1

8. ADP[m]+3 H+[c]+phosphate[m]=>ATP[m]+3 H+[m]+H2O[m] (No7) (r_0177No7)
   pmet_r_0177 [mitochondrion] + 1.3889e-05 prot_W0TIU1 [cytoplasm] => ATP [mitochondrion] + 3 H+ [mitochondrion] + H2O [mitochondrion]
   Genes: VMA11

9. ADP[m]+3 H+[c]+phosphate[m]=>ATP[m]+3 H+[m]+H2O[m] (No8) (r_0177No8)
   pmet_r_0177 [mitochondrion] + 1.3889e-05 prot_W0T656 [cytoplasm] => ATP [mitochondrion] + 3 H+ [mitochondrion] + H2O [mitochondrion]
   Genes: VMA16

10. ADP[m]+3 H+[c]+phosphate[m]=>ATP[m]+3 H+[m]+H2O[m] (No9) (r_0177No9)
   pmet_r_0177 [mitochondrion] + 1.3889e-05 prot_W0T8D8 [cytoplasm] => ATP [mitochondrion] + 3 H+ [mitochondrion] + H2O [mitochondrion]
   Genes: VMA3

11. ADP[m]+3 H+[c]+phosphate[m]=>ATP[m]+3 H+[m]+H2O[m] (No10) (r_0177No10)
   pmet_r_0177 [mitochondrion] + 1.3889e-05 prot_W0TCC2 [cytoplasm] => ATP [mitochondrion] + 3 H+ [mitochondrion] + H2O [mitochondrion]
   Genes: VPH1

12. 2 ferricytochrome c[m]+1.5 H+[m]+ubiquinol-6[m]=>2 ferrocytochrome c[m]+1.5 H+[c]+ubiquinone-6[m] (r_0176)
   2 ferricytochrome c [mitochondrion] + 1.5 H+ [mitochondrion] + ubiquinol-6 [mitochondrion] => 2 ferrocytochrome c [mitochondrion] + 1.5 H+ [cytoplasm] + ubiquinone-6 [mitochondrion]
   Genes: COB or CYT1

13. 4 ferrocytochrome c[m]+6 H+[m]+oxygen[m]=>4 ferricytochrome c[m]+6 H+[c]+2 H2O[m] (arm) (arm_r_0175)
   4 ferrocytochrome c + 6 H+ + oxygen => pmet_r_0175  (mitochondrion)
   Genes: COX11 or COX2 or COX3 or COX5A or COX7 or COX8 or COX9 or KLMA_40511 or KLMA_60198 or KLMA_90009 or SHY1

14. 4 ferrocytochrome c[m]+6 H+[m]+oxygen[m]=>4 ferricytochrome c[m]+6 H+[c]+2 H2O[m] (No1) (r_0175No1)
   pmet_r_0175 [mitochondrion] + 9.2593e-05 prot_W0T8W6 [cytoplasm] => 4 ferricytochrome c [mitochondrion] + 6 H+ [cytoplasm] + 2 H2O [mitochondrion]
   Genes: COX11

15. 4 ferrocytochrome c[m]+6 H+[m]+oxygen[m]=>4 ferricytochrome c[m]+6 H+[c]+2 H2O[m] (No2) (r_0175No2)
   pmet_r_0175 [mitochondrion] + 9.2593e-05 prot_W0TIU0 [cytoplasm] => 4 ferricytochrome c [mitochondrion] + 6 H+ [cytoplasm] + 2 H2O [mitochondrion]
   Genes: COX2

16. 4 ferrocytochrome c[m]+6 H+[m]+oxygen[m]=>4 ferricytochrome c[m]+6 H+[c]+2 H2O[m] (No3) (r_0175No3)
   pmet_r_0175 [mitochondrion] + 9.2593e-05 prot_W0TH97 [cytoplasm] => 4 ferricytochrome c [mitochondrion] + 6 H+ [cytoplasm] + 2 H2O [mitochondrion]
   Genes: COX3

17. 4 ferrocytochrome c[m]+6 H+[m]+oxygen[m]=>4 ferricytochrome c[m]+6 H+[c]+2 H2O[m] (No4) (r_0175No4)
   pmet_r_0175 [mitochondrion] + 9.2593e-05 prot_W0TGI5 [cytoplasm] => 4 ferricytochrome c [mitochondrion] + 6 H+ [cytoplasm] + 2 H2O [mitochondrion]
   Genes: COX5A

18. 4 ferrocytochrome c[m]+6 H+[m]+oxygen[m]=>4 ferricytochrome c[m]+6 H+[c]+2 H2O[m] (No5) (r_0175No5)
   pmet_r_0175 [mitochondrion] + 9.2593e-05 prot_W0THT4 [cytoplasm] => 4 ferricytochrome c [mitochondrion] + 6 H+ [cytoplasm] + 2 H2O [mitochondrion]
   Genes: COX7

19. 4 ferrocytochrome c[m]+6 H+[m]+oxygen[m]=>4 ferricytochrome c[m]+6 H+[c]+2 H2O[m] (No6) (r_0175No6)
   pmet_r_0175 [mitochondrion] + 9.2593e-05 prot_W0TA38 [cytoplasm] => 4 ferricytochrome c [mitochondrion] + 6 H+ [cytoplasm] + 2 H2O [mitochondrion]
   Genes: COX8

20. 4 ferrocytochrome c[m]+6 H+[m]+oxygen[m]=>4 ferricytochrome c[m]+6 H+[c]+2 H2O[m] (No7) (r_0175No7)
   pmet_r_0175 [mitochondrion] + 9.2593e-05 prot_W0TCG0 [cytoplasm] => 4 ferricytochrome c [mitochondrion] + 6 H+ [cytoplasm] + 2 H2O [mitochondrion]
   Genes: COX9

21. 4 ferrocytochrome c[m]+6 H+[m]+oxygen[m]=>4 ferricytochrome c[m]+6 H+[c]+2 H2O[m] (No8) (r_0175No8)
   pmet_r_0175 [mitochondrion] + 9.2593e-05 prot_W0TAU7 [cytoplasm] => 4 ferricytochrome c [mitochondrion] + 6 H+ [cytoplasm] + 2 H2O [mitochondrion]
   Genes: KLMA_40511

22. 4 ferrocytochrome c[m]+6 H+[m]+oxygen[m]=>4 ferricytochrome c[m]+6 H+[c]+2 H2O[m] (No9) (r_0175No9)
   pmet_r_0175 [mitochondrion] + 9.2593e-05 prot_W0THA2 [cytoplasm] => 4 ferricytochrome c [mitochondrion] + 6 H+ [cytoplasm] + 2 H2O [mitochondrion]
   Genes: KLMA_60198

23. 4 ferrocytochrome c[m]+6 H+[m]+oxygen[m]=>4 ferricytochrome c[m]+6 H+[c]+2 H2O[m] (No10) (r_0175No10)
   pmet_r_0175 [mitochondrion] + 7.1225e-07 prot_W0TI50 [cytoplasm] => 4 ferricytochrome c [mitochondrion] + 6 H+ [cytoplasm] + 2 H2O [mitochondrion]
   Genes: KLMA_90009

24. 4 ferrocytochrome c[m]+6 H+[m]+oxygen[m]=>4 ferricytochrome c[m]+6 H+[c]+2 H2O[m] (No11) (r_0175No11)
   pmet_r_0175 [mitochondrion] + 9.2593e-05 prot_W0TFJ7 [cytoplasm] => 4 ferricytochrome c [mitochondrion] + 6 H+ [cytoplasm] + 2 H2O [mitochondrion]
   Genes: SHY1

Genes: COB, CYT1, COX11, COX2, COX3, COX5A, COX7, COX8, COX9, KLMA_40511, KLMA_60198, KLMA_90009, SHY1, ATP6, KLMA_50597, KLMA_90012, MOS1, STV1, VMA11, VMA16, VMA3, VPH1